KBase model GCF_000231405.2: Valine, leucine and isoleucine biosynthesis
Organism: Desulfitobacterium metallireducens DSM 15288
8 reactions and 7 genes.
The model file names no subsystems; reactions are grouped by the subsystem or pathway that their identifiers have in BiGG, VMH, KEGG or MetaCyc, so a group may be only a fragment of its pathway.

1. acetyl-CoA:3-methyl-2-oxobutanoate C-acetyltransferase (thioester-hydrolysing, carboxymethyl-forming), EC 2.3.3.13, 4.1.3.12
   H2O + Acetyl-CoA + 3-Methyl-2-oxobutanoate -> CoA + H+ + 2-Isopropylmalate  (cytosol)
   Genes: DESME_RS05495

2. 2-Isopropylmalate hydro-lyase, EC 4.2.1.33
   2-Isopropylmalate <-> H2O + 2-Isopropylmaleate  (cytosol)
   Genes: DESME_RS05505 or (DESME_RS05500 and DESME_RS07745) or (DESME_RS05500 and DESME_RS05505 and DESME_RS07745)

3. 3-Isopropylmalate hydro-lyase, EC 4.2.1.33
   3-Isopropylmalate <-> H2O + 2-Isopropylmaleate  (cytosol)
   Genes: DESME_RS05505 or (DESME_RS05500 and DESME_RS07745) or (DESME_RS05500 and DESME_RS05505 and DESME_RS07745)

4. (S)-2-Aceto-2-hydroxybutanoate:NADP+ oxidoreductase (isomerizing), EC 1.1.1.86, 5.4.99.3
   2-Aceto-2-hydroxybutanoate <-> (R)-3-Hydroxy-3-methyl-2-oxopentanoate  (cytosol)
   Genes: DESME_RS05490

5. (R)-2,3-Dihydroxy-3-methylpentanoate:NADP+ oxidoreductase (isomerizing), EC 1.1.1.86
   NADP + 2,3-Dihydroxy-3-methylvalerate <-> NADPH + H+ + (R)-3-Hydroxy-3-methyl-2-oxopentanoate  (cytosol)
   Genes: DESME_RS05490

6. 3-Isopropylmalate:NAD+ oxidoreductase, EC 1.1.1.85
   NAD + 3-Isopropylmalate <-> NADH + H+ + 2-isopropyl-3-oxosuccinate  (cytosol)
   Genes: DESME_RS05510

7. (R)-2,3-Dihydroxy-3-methylpentanoate hydro-lyase, EC 4.2.1.9
   2,3-Dihydroxy-3-methylvalerate -> H2O + 3MOP  (cytosol)
   Genes: DESME_RS05475

8. (R)-2,3-Dihydroxy-3-methylbutanoate:NADP+ oxidoreductase (isomerizing), EC 1.1.1.86
   NADP + 2,3-Dihydroxy-isovalerate <-> NADPH + H+ + 2-Oxo-3-hydroxyisovalerate  (cytosol)
   Genes: DESME_RS05490

Genes: DESME_RS05495, DESME_RS05490, DESME_RS05505, DESME_RS05500, DESME_RS07745, DESME_RS05510, DESME_RS05475